Pathway: Thiamine metabolism - Cereibacter sphaeroides 2.4.1
KEGG pathway rsp00730
Organism: Cereibacter sphaeroides 2.4.1 (Prokaryotes > Bacteria > Alphaproteobacteria > Cereibacter)
Derived from the reference map by orthology, which does not show that the pathway is active here.
Class: Metabolism > Metabolism of cofactors and vitamins

Thiamine salvage pathway, HMP/HET => TMP (module M00899, complete in this genome)
1. 5-(2-Hydroxyethyl)-4-methylthiazole => 4-Methyl-5-(2-phosphooxyethyl)thiazole. ATP + 5-(2-Hydroxyethyl)-4-methylthiazole <=> ADP + 4-Methyl-5-(2-phosphooxyethyl)thiazole (R04448, EC 2.7.1.50). Catalysed by hydroxyethylthiazole kinase: thiM (RSP_0649).
2. New starting compound: 4-Amino-5-hydroxymethyl-2-methylpyrimidine => 4-Amino-2-methyl-5-(phosphooxymethyl)pyrimidine. ATP + 4-Amino-5-hydroxymethyl-2-methylpyrimidine <=> ADP + 4-Amino-2-methyl-5-(phosphooxymethyl)pyrimidine (R03471, EC 2.7.1.49). Catalysed by hydroxymethylpyrimidine/phosphomethylpyrimidine kinase: thiD (RSP_0647).
3. 4-Amino-2-methyl-5-(phosphooxymethyl)pyrimidine => 4-Amino-5-hydroxymethyl-2-methylpyrimidine diphosphate. ATP + 4-Amino-2-methyl-5-(phosphooxymethyl)pyrimidine <=> ADP + 4-Amino-5-hydroxymethyl-2-methylpyrimidine diphosphate (R04509, EC 2.7.4.7). Catalysed by hydroxymethylpyrimidine/phosphomethylpyrimidine kinase: thiD.
4. 4-Amino-5-hydroxymethyl-2-methylpyrimidine diphosphate + 4-Methyl-5-(2-phosphooxyethyl)thiazole => Thiamin monophosphate. 4-Amino-5-hydroxymethyl-2-methylpyrimidine diphosphate + 4-Methyl-5-(2-phosphooxyethyl)thiazole <=> Diphosphate + Thiamin monophosphate (R03223, EC 2.5.1.3). Catalysed by thiamine-phosphate pyrophosphorylase: thiE (RSP_0648), RSP_3828.

Further reactions
- 4-Amino-5-hydroxymethyl-2-methylpyrimidine diphosphate + 2-(2-Carboxy-4-methylthiazol-5-yl)ethyl phosphate => Thiamin monophosphate. 4-Amino-5-hydroxymethyl-2-methylpyrimidine diphosphate + 2-(2-Carboxy-4-methylthiazol-5-yl)ethyl phosphate <=> Thiamin monophosphate + Diphosphate + CO2 (R10712, EC 2.5.1.3). Catalysed by thiamine-phosphate pyrophosphorylase: thiE, RSP_3828.
- Glycine => Iminoglycine. Glycine + Oxygen <=> Iminoglycine + Hydrogen peroxide (R07463, EC 1.4.3.19). Catalysed by glycine oxidase: dadA2 (RSP_0880).
- Thiamine => Thiamin diphosphate. ATP + Thiamine <=> AMP + Thiamin diphosphate (R00619, EC 2.7.6.2). Catalysed by thiamine pyrophosphokinase: RSP_0363.
- Thiamin diphosphate => Thiamin triphosphate. Thiamin diphosphate + ADP <=> Thiamin triphosphate + AMP (R11319, EC 2.7.4.3). Catalysed by adenylate kinase: RSP_0578, adk (RSP_1736).
- Thiamine => 4-Amino-5-hydroxymethyl-2-methylpyrimidine + 5-(2-Hydroxyethyl)-4-methylthiazole. Thiamine + H2O <=> 4-Amino-5-hydroxymethyl-2-methylpyrimidine + 5-(2-Hydroxyethyl)-4-methylthiazole + H+ (R02133, EC 3.5.99.2). Catalysed by thiaminase (transcriptional activator TenA): RSP_3694.
- 4-Amino-5-aminomethyl-2-methylpyrimidine => 4-Amino-5-hydroxymethyl-2-methylpyrimidine. 4-Amino-5-aminomethyl-2-methylpyrimidine + H2O <=> 4-Amino-5-hydroxymethyl-2-methylpyrimidine + Ammonia (R09993, EC 3.5.99.2). Catalysed by thiaminase (transcriptional activator TenA): RSP_3694.
- D-Glyceraldehyde 3-phosphate + Pyruvate => 1-Deoxy-D-xylulose 5-phosphate. Pyruvate + D-Glyceraldehyde 3-phosphate <=> 1-Deoxy-D-xylulose 5-phosphate + CO2 (R05636, EC 2.2.1.7). Catalysed by 1-deoxy-D-xylulose-5-phosphate synthase: dxsA (RSP_0254), Dxs (RSP_1134).
- [Enzyme]-cysteine + L-Cysteine => [Enzyme]-S-sulfanylcysteine. [Enzyme]-cysteine + L-Cysteine <=> [Enzyme]-S-sulfanylcysteine + L-Alanine (R07460, EC 2.8.1.7). Catalysed by cysteine desulfurase: RSP_0442, nifS (RSP_0530).

Modules complete in this genome
- Thiamine salvage pathway, HMP/HET => TMP (M00899)
